Transport, extracellular in Gracilinema caldarium DSM 7334
Subsystem of KBase model GCF_000219725.1, a genome-scale metabolic model of Gracilinema caldarium DSM 7334. It holds 3 reactions and 2 genes.
The model file names no subsystems; reactions are grouped by the subsystem or pathway that their identifiers have in BiGG, VMH, KEGG or MetaCyc, so a group may be only a fragment of its pathway.

1. Na+/Proline-L symporter
   L-Proline [extracellular space] + Na+ [extracellular space] ⇌ L-Proline [cytosol] + Na+ [cytosol]
   Genes: SPICA_RS06415

2. phosphate transport in/out via three Na+ symporter, EC 2.A.58.-.-
   Phosphate [extracellular space] + 3 Na+ [extracellular space] ⇌ Phosphate [cytosol] + 3 Na+ [cytosol]
   Genes: SPICA_RS02760

3. calcium transport in/out via proton antiporter, EC 2.A.19.-.-
   Ca2+ [extracellular space] + H+ [cytosol] → Ca2+ [cytosol] + H+ [extracellular space]

Genes: SPICA_RS06415, SPICA_RS02760